Organism: Bos taurus
Category: Metabolite Pathway / Metabolic
Propagated by homology from SMP0034668

## Reactions among these elements
1. Dihydroxyacetone phosphate + NADH => Glycerol 3-phosphate + NAD; enzyme: Glycerol-3-phosphate dehydrogenase [NAD(+)], cytoplasmic (GPD1)
2. Eicosadienoyl-CoA + Glycerol 3-phosphate => Coenzyme A + LysoPA(20:2(11Z,14Z)/0:0); enzyme: Glycerol-3-phosphate acyltransferase (GNPAT)
3. LysoPA(20:2(11Z,14Z)/0:0) + Gondoyl-CoA => Coenzyme A + PA(20:2(11Z,14Z)/20:1(11Z)); enzyme: 1-Acyl-sn-glycerol-3-phosphate acyltransferase
4. PA(20:2(11Z,14Z)/20:1(11Z)) + Water => DG(20:2(11Z,14Z)/20:1(11Z)/0:0) + Phosphate; enzyme: Phosphatidate phosphatase
5. DG(20:2(11Z,14Z)/20:1(11Z)/0:0) + Arachidonyl-CoA => TG(20:2(11Z,14Z)/20:1(11Z)/20:4(5Z,8Z,11Z,14Z)) + Coenzyme A; enzyme: Diacylglycerol O-acyltransferase

## Proteins
Glycerol-3-phosphate dehydrogenase [NAD(+)], cytoplasmic (GPD1, Q5EA88)

## Metabolites
Arachidonyl-CoA; Coenzyme A; DG(20:2(11Z,14Z)/20:1(11Z)/0:0); Dihydroxyacetone phosphate; Eicosadienoyl-CoA; Glycerol 3-phosphate; Gondoyl-CoA; Hydrogen Ion; LysoPA(20:2(11Z,14Z)/0:0); NAD; NADH; PA(20:2(11Z,14Z)/20:1(11Z)); Phosphate; TG(20:2(11Z,14Z)/20:1(11Z)/20:4(5Z,8Z,11Z,14Z)); Water

## Description
A triglyceride (TG, triacylglycerol, TAG, or triacylglyceride) is an ester derived from glycerol and three fatty acids. Triglycerides are the main constituents of body fat in humans and other animals, as well as vegetable fat. They are also present in the blood to enable the bidirectional transference of adipose fat and blood glucose from the liver, and are a major component of human skin oils. (Wikipedia) De novo biosynthesis of triglycerides is also known as the phosphatidic acid pathway, and it is mainly associated with the liver and adipose tissue. All membrane-localized enzymes are coloured dark green in the image. First, dihydroxyacetone phosphate (or glycerone phosphate) from glycolysis is used by the cytosolic enzyme glycerol-3-phosphate dehydrogenase [NAD(+)] to synthesize sn-glycerol 3-phosphate. Second, the mitochondrial outer membrane enzyme glycerol-3-phosphate acyltransferase esterifies an acyl-group to the sn-1 position of sn-glycerol 3-phosphate to form 1-acyl-sn-glycerol 3-phosphate (lysophosphatidic acid or LPA). The next three steps are localized to the endoplasmic reticulum membrane. The enzyme 1-acyl-sn-glycerol-3-phosphate acyltransferase converts LPA into phosphatidic acid (1,2-diacyl-sn-glycerol 3-phosphate) by esterifying an acyl-group to the sn-2 position of the glycerol backbone. Next, magnesium-dependent phosphatidate phosphatase catalyzes the conversion of phosphatidic acid into diacylglycerol. Last, the enzyme diacylglycerol O-acyltransferase synthesizes triacylglycerol from diacylglycerol and a fatty acyl-CoA.

## References
PMID 16305752, PMID 16276094, PMID 11860120, PMID 19393038, PMID 11827942, PMID 12077321

Pathway: De Novo Triacylglycerol Biosynthesis TG(20:2(11Z,14Z)/20:1(11Z)/20:4(5Z,8Z,11Z,14Z)) (SMP0160318)